Cardiolipin Biosynthesis CL(18:0/18:3(9Z,12Z,15Z)/20:0/20:0) (SMP0084666, PW085684)

Organism: Caenorhabditis elegans
Category: Metabolic

Reactions and transport:
1. NADH + Dihydroxyacetone phosphate + Hydrogen Ion => NAD + Glycerol 3-phosphate; catalyst: Glycerol-3-phosphate dehydrogenase [NAD(+)], cytoplasmic (gpdh-2)
2. Stearoyl-CoA + Glycerol 3-phosphate => Coenzyme A + LPA(18:0/0:0); catalyst: Probable glycerol-3-phosphate acyltransferase, mitochondrial (acl-6)
3. LPA(18:0/0:0) + alpha-Linolenoyl-CoA => Coenzyme A + PA(18:0/18:3(9Z,12Z,15Z)); catalyst: Putative 1-acyl-sn-glycerol-3-phosphate acyltransferase acl-1 (acl-1)
4. Transport: PA(18:0/18:3(9Z,12Z,15Z)) [Mitochondrial Outer Membrane] => PA(18:0/18:3(9Z,12Z,15Z)) [Mitochondrial Inner Membrane]
5. PA(18:0/18:3(9Z,12Z,15Z)) + Cytidine triphosphate => CDP-DG(18:0/18:3(9Z,12Z,15Z)) + Pyrophosphate; catalyst: Phosphatidate cytidylyltransferase (cdgs-1); EC 2.7.7.41
6. CDP-DG(18:0/18:3(9Z,12Z,15Z)) + Glycerol 3-phosphate => Cytidine monophosphate + PGP(18:0/18:3(9Z,12Z,15Z)); catalyst: CDP-diacylglycerol--glycerol-3-phosphate 3-phosphatidyltransferase (pgs-1); EC 2.7.8.5
7. Water + PGP(18:0/18:3(9Z,12Z,15Z)) => Phosphate + PG(18:0/18:3(9Z,12Z,15Z)); catalyst: Uncharacterized protein (F13D11.3)
8. CDP-DG(20:0/20:0) + PG(18:0/18:3(9Z,12Z,15Z)) => Cytidine monophosphate + CL(18:0/18:3(9Z,12Z,15Z)/20:0/20:0); catalyst: Probable cardiolipin synthase (CMP-forming) (crls-1)

Linked pathways:
Glycolysis via Dihydroxyacetone phosphate

Proteins:
Probable glycerol-3-phosphate dehydrogenase 2 (gpdh-2, P34517); Probable cardiolipin synthase (CMP-forming) (crls-1, O01916); Uncharacterized protein (F13D11.3, Q19388); CDP-diacylglycerol--glycerol-3-phosphate 3-phosphatidyltransferase (pgs-1, Q9BL79); Phosphatidate cytidylyltransferase (cdgs-1, P53439); Putative 1-acyl-sn-glycerol-3-phosphate acyltransferase acl-1 (acl-1, Q93841); Probable glycerol-3-phosphate acyltransferase, mitochondrial (acl-6, Q22949)

Metabolites:
CDP-DG(18:0/18:3(9Z,12Z,15Z)); CDP-DG(20:0/20:0); CL(18:0/18:3(9Z,12Z,15Z)/20:0/20:0); Coenzyme A; Cytidine monophosphate; Cytidine triphosphate; Dihydroxyacetone phosphate; Glycerol 3-phosphate; Hydrogen Ion; LPA(18:0/0:0); NAD; NADH; PA(18:0/18:3(9Z,12Z,15Z)); PG(18:0/18:3(9Z,12Z,15Z)); PGP(18:0/18:3(9Z,12Z,15Z)); Phosphate; Pyrophosphate; Stearoyl-CoA; Water; alpha-Linolenoyl-CoA

Summary:
Cardiolipin (CL) is an important component of the inner mitochondrial membrane where it constitutes about 20% of the total lipid composition. It is essential for the optimal function of numerous enzymes that are involved in mitochondrial energy metabolism (Wikipedia). Cardiolipin biosynthesis occurs mainly in the mitochondria, but there also exists an alternative synthesis route for CDP-diacylglycerol that takes place in the endoplasmic reticulum. This second route may supplement this pathway. All membrane-localized enzymes are coloured dark green in the image. First, dihydroxyacetone phosphate (or glycerone phosphate) from glycolysis is used by the cytosolic enzyme glycerol-3-phosphate dehydrogenase [NAD(+)] to synthesize sn-glycerol 3-phosphate. Second, the mitochondrial outer membrane enzyme glycerol-3-phosphate acyltransferase esterifies an acyl-group to the sn-1 position of sn-glycerol 3-phosphate to form 1-acyl-sn-glycerol 3-phosphate (lysophosphatidic acid or LPA). Third, the enzyme 1-acyl-sn-glycerol-3-phosphate acyltransferase converts LPA into phosphatidic acid (PA or 1,2-diacyl-sn-glycerol 3-phosphate) by esterifying an acyl-group to the sn-2 position of the glycerol backbone. PA is then transferred to the inner mitochondrial membrane to continue cardiolipin synthesis. Fourth, magnesium-dependent phosphatidate cytidylyltransferase catalyzes the conversion of PA into CDP-diacylglycerol. Fifth, CDP-diacylglycerol--glycerol-3-phosphate 3-phosphatidyltransferase synthesizes phosphatidylglycerophosphate (PGP). Sixth, phosphatidylglycerophosphatase and protein-tyrosine phosphatase dephosphorylates PGP to form phosphatidylglycerol (PG). Last, cardiolipin synthase catalyzes the synthesis of cardiolipin by transferring a phosphatidyl group from a second CDP-diacylglycerol to PG.